One subsystem of Model Exported from COBRA Toolbox (emilpaulitz/PCM), a genome-scale metabolic model of an organism or community that the file does not name: 7 reactions and 5 genes.

1. protoheme,NADPH---hemoprotein reductase:oxygen oxidoreductase (alpha-methene-oxidizing, hydroxylating), EC 1.14.14.18
   3 O2, oxygen + Heme + 5 H+, proton + 3 [Reduced NADPH---hemoprotein reductase] + 28.605 prot_Q9LQC0 → 3 H2O, water + CO + Biliverdin + 3 [Oxidized NADPH---hemoprotein reductase] + Fe2+  (chloroplast)
   Genes: At1g58300
   Note: Imported from aragem model, gpr from Uniprot

2. (3Z)-phytochromobilin:ferredoxin oxidoreductase, EC 1.3.7.4
   4 H+, proton + 2 Reduced ferredoxin + Biliverdin + 0.639659 prot_Q9SR43 → 2 Oxidized ferredoxin + (3Z)-Phytochromobilin  (chloroplast)
   Genes: At3g09150
   Note: Evidence and GPR from Uniprot or BRENDA

3. protoheme,NADPH---hemoprotein reductase:oxygen oxidoreductase (alpha-methene-oxidizing, hydroxylating), EC 1.14.14.18
   3 O2, oxygen + Heme + 5 H+, proton + 3 [Reduced NADPH---hemoprotein reductase] + 28.1545 prot_Q9C9L4 → 3 H2O, water + CO + Biliverdin + 3 [Oxidized NADPH---hemoprotein reductase] + Fe2+  (chloroplast)
   Genes: At1g69720
   Note: Imported from aragem model, gpr from Uniprot

4. protoheme,NADPH---hemoprotein reductase:oxygen oxidoreductase (alpha-methene-oxidizing, hydroxylating), EC 1.14.14.18
   3 O2, oxygen + Heme + 5 H+, proton + 3 [Reduced NADPH---hemoprotein reductase] + 28.3776 prot_O48782 → 3 H2O, water + CO + Biliverdin + 3 [Oxidized NADPH---hemoprotein reductase] + Fe2+  (chloroplast)
   Genes: At2g26670
   Note: Imported from aragem model, gpr from Uniprot

5. coproporphyrinogen-III:S-adenosyl-L-methionine oxidoreductase(decarboxylating), EC 1.3.98.3
   Coproporphyrinogen_III + 2 S-Adenosylmethionine + 0.44695 prot_standard → 2 L-Methionine + Protoporphyrinogen_IX + 2 5'-Deoxyadenosine + 2 CO2, carbon dioxide  (chloroplast)
   Note: Evidence and GPR from Uniprot or BRENDA

6. pheophorbide-a,ferredoxin:oxygen oxidoreductase (biladiene-forming), EC 1.14.15.17
   O2, oxygen + 2 H+, proton + 2 Reduced ferredoxin + Pheophorbide a + 1.58349 prot_Q9FYC2 → 2 Oxidized ferredoxin + Red chlorophyll catabolite  (chloroplast)
   Genes: At3g44880
   Note: Imported from aragem model, gpr from Uniprot

7. protoheme,reduced ferredoxin:oxygen oxidoreductase (alpha-methene-oxidizing, hydroxylating), EC 1.14.15.20
   3 O2, oxygen + Heme + 8 H+, proton + 6 Reduced ferredoxin + 0.44695 prot_standard → 3 H2O, water + 6 Oxidized ferredoxin + CO + Biliverdin + Fe2+  (chloroplast)
   Note: Imported from aragem model, gpr from Uniprot

Subsystem: Porphyrin metabolism